511145.12.PATRIC.KEGGprot.bhi (csbl/cdifficile_diet_interactions): Arginine and proline metabolism
Organism: an organism or community that the file does not name
31 reactions and 46 genes.
The model file names no subsystems; reactions are grouped by the subsystem or pathway that their identifiers have in BiGG, VMH, KEGG or MetaCyc, so a group may be only a fragment of its pathway.
Identifiers like eco:b0928 are KEGG genes, often of other species, which seem to stand in for this genome's matching genes.

1. L-erythro-4-Hydroxyglutamate:2-oxoglutarate aminotransferase (rxn32253_c), EC 2.6.1.1, 2.6.1.23
   (2S,4R)-2-amino-4-hydroxypentanedioate + 2-Oxoglutarate ⇌ (2R)-2-hydroxy-4-oxopentanedioate + L-Glutamate  (cytosol)
   Genes: eco:b0928

2. Amino-Acid N-Acetyltransferase (rxn33610_c), EC 2.3.1.1
   Acetyl-CoA + L-Glutamate → N-Acetyl-L-glutamate + CoA + H+  (cytosol)
   Genes: nth:Nther_2394 or tal:Thal_1247 or dsy:DSY1415 or spri:SPRI_3396 or eco:b2818 or nml:Namu_2806 or haf:C8233_13320

3. glutamate putrescine ligase (rxn05123_c), EC 6.3.1.11
   ATP + L-Glutamate + Putrescine → gamma-L-Glutamylputrescine + ADP + Phosphate + H+  (cytosol)
   Genes: eco:b1297

4. rxn05124 (rxn05124_c), EC 1.4.3.-, 1.4.3.M3
   gamma-L-Glutamylputrescine + H2O + O2 → gamma-glutamyl-gamma-butyraldehyde + NH3 + H2O2  (cytosol)
   Genes: bac:BamMC406_5161 or eco:b1301

5. rxn05126 (rxn05126_c), EC 1.2.1.-
   H2O + NAD + gamma-glutamyl-gamma-butyraldehyde ⇌ gamma-Glutamyl-GABA + NADH + 2 H+  (cytosol)
   Genes: eco:b1300

6. gamma-glutamyl-gamma aminobutyric acid dehydrogenase (rxn05127_c), EC 1.2.1.-
   H2O + NADP + gamma-glutamyl-gamma-butyraldehyde ⇌ NADPH + 2 H+ + gamma-Glutamyl-GABA  (cytosol)
   Genes: eco:b1300

7. 4-(Glutamylamino)butanoate amidohydrolase (rxn05128_c), EC 3.5.1.94
   H2O + gamma-Glutamyl-GABA ⇌ L-Glutamate + GABA  (cytosol)
   Genes: edj:ECDH1ME8569_1240

8. putrescine:2-oxoglutarate aminotransferase (rxn00856_c), EC 2.6.1.29, 2.6.1.82
   2-Oxoglutarate + Putrescine ⇌ 4-Aminobutanal + L-Glutamate  (cytosol)
   Genes: eco:b3073

9. N2-Succinyl-L-Ornithine:2-Oxoglutarate 5-Aminotransferase (rxn33174_c), EC 2.6.1.13, 2.6.1.81
   2-Oxoglutarate + N2-Succinyl-L-ornithine ⇌ N-Succinyl-L-glutamate 5-semialdehyde + L-Glutamate  (cytosol)
   Genes: eco:b1748

10. ATP-L-glutamate 5-phosphotransferase (rxn38123_c), EC 2.7.2.11
   ATP + L-Glutamate ⇌ ADP + L-Glutamyl 5-phosphate  (cytosol)
   Genes: eco:b0242

11. Glutamate-5-Semialdehyde Dehydrogenase, Glyoxysome (rxn34567_c), EC 1.2.1.41
   L-Glutamyl 5-phosphate + NADPH + H+ → L-Glutamate5-semialdehyde + NADP + Phosphate  (cytosol)
   Genes: eco:b0243

12. L-Glutamate 5-semialdehyde:NAD+ oxidoreductase (rxn33820_c), EC 1.2.1.88, 1.5.1.12
   H2O + NAD + L-Glutamate5-semialdehyde ⇌ NADH + L-Glutamate + 2 H+  (cytosol)
   Genes: eco:b1014

13. N-Succinyl-L-Glutamate Amidohydrolase (rxn32708_c), EC 3.5.1.96
   H2O + N-Succinyl-L-glutamate ⇌ L-Glutamate + Succinate  (cytosol)
   Genes: eco:b1744

14. N-Succinyl-L-Glutamate 5-Semialdehyde:Nad+ Oxidoreductase (rxn32844_c), EC 1.2.1.-, 1.2.1.71
   H2O + NAD + N-Succinyl-L-glutamate 5-semialdehyde ⇌ N-Succinyl-L-glutamate + NADH + 2 H+  (cytosol)
   Genes: eco:b1746

15. Agmatinase (rxn33452_c), EC 3.5.3.11
   Agmatine + H2O → Urea + Putrescine  (cytosol)
   Genes: eco:b2937

16. Acetyl-Coa:Putrescine N-Acetyltransferase (rxn00855_c), EC 2.3.1.57
   Acetyl-CoA + Putrescine → N-Acetylputrescine + CoA + H+  (cytosol)
   Genes: eco:b1584 or sje:AAV35_000985 or nac:AQV86_03820

17. Urea-1-carboxylate amidohydrolase (rxn00002_c), EC 3.5.1.54
   Allophanate + H2O + 3 H+ → 2 CO2 + 2 NH3  (cytosol)
   Genes: rle:pRL100433 or ndp:E2C04_14660 or acb:A1S_1269

18. 2-N-acetyl-L-ornithine amidohydrolase (rxn30596_c), EC 3.5.1.14, 3.5.1.16
   N-Acetylornithine + H2O ⇌ Ornithine + Acetate  (cytosol)
   Genes: hmn:HM131_18700 or eco:b3957

19. N-acetyl-L-citrulline amidohydrolase (rxn28377_c), EC 3.5.1.16
   N-Acetyl-L-citrulline + H2O ⇌ Citrulline + Acetate  (cytosol)
   Genes: hmn:HM131_18700 or eco:b3957

20. Ornithine Decarboxylase (rxn31977_c), EC 4.1.1.17
   Ornithine + H+ → CO2 + Putrescine  (cytosol)
   Genes: eco:b0693 or eco:b2965

21. L-Ornithine Ammonia-Lyase (Cyclizing; L-Proline-Forming) (rxn00471_c), EC 4.3.1.12
   Ornithine → L-Proline + NH3  (cytosol)
   Genes: car:cauri_1343

22. 1-pyrroline-5-carboxylate reductase (rxn38909_c), EC 1.5.1.2
   L-Proline + NADP ⇌ 1-Pyrroline-5-carboxylate + NADPH + 2 H+  (cytosol)
   Genes: aka:TKWG_11425 or eco:b0386 or fpla:A4U99_07255

23. 1-pyrroline-5-carboxylate reductase (rxn38910_c), EC 1.5.1.2
   NAD + L-Proline ⇌ NADH + 2 H+ + 1-Pyrroline-5-carboxylate  (cytosol)
   Genes: aka:TKWG_11425 or eco:b0386 or fpla:A4U99_07255

24. Proline Racemase (rxn00933_c), EC 5.1.1.4
   L-Proline → D-Proline  (cytosol)
   Genes: apra:G3A50_21160 or hdi:HDIA_0807

25. Carbamoyl-phosphate:L-ornithine carbamoyltransferase (rxn28051_c), EC 2.1.3.3
   Ornithine + Carbamoylphosphate → Phosphate + H+ + Citrulline  (cytosol)
   Genes: eco:b0273 or eco:b4254

26. Creatinine iminohydrolase (rxn02090_c), EC 3.5.4.1, 3.5.4.21
   Creatinine + H2O + H+ ⇌ N-Methylhydantoin + NH3  (cytosol)
   Genes: eco:b0337 or hadh:FRZ61_25300

27. 4-Guanidinobutanamide amidohydrolase (rxn38142_c), EC 3.5.1.4
   4-Guanidinobutanamide + H2O → 4-Guanidinobutanoate + NH3  (cytosol)
   Genes: vei:Veis_0353 or lagg:B0E33_10030

28. carbamoyl-phosphate:N2-acetyl-L-ornithine carbamoyltransferase (rxn05012_c), EC 2.1.3.9
   Carbamoylphosphate + N-Acetylornithine → N-Acetyl-L-citrulline + Phosphate + H+  (cytosol)
   Genes: bpj:B2904_orf2101

29. Succinyl-Coa:L-Arginine N2-Succinyltransferase (rxn33032_c), EC 2.3.1.109
   L-Arginine + Succinyl-CoA → CoA + H+ + N2-Succinyl-L-arginine  (cytosol)
   Genes: eco:b1747

30. N2-Succinyl-L-Arginine Iminohydrolase (Decarboxylating) (rxn33730_c), EC 2.6.1.69, 3.5.3.23
   N2-Succinyl-L-arginine + 2 H2O + 2 H+ → N2-Succinyl-L-ornithine + CO2 + 2 NH3  (cytosol)
   Genes: eco:b1745

31. L-erythro-4-Hydroxyglutamate:NAD+ oxidoreductase (rxn03424_c), EC 1.5.1.12, 1.5.99.8
   4-Hydroxy-L-glutamate + NADH + 2 H+ ⇌ L-4-Hydroxyglutamatesemialdehyde + H2O + NAD  (cytosol)
   Genes: eco:b1014